One subsystem of 698737.3 (emmamglass/PATHGENN), a genome-scale metabolic model of Staphylococcus lugdunensis HKU09-01: 31 reactions and 53 genes.
The model file names no subsystems; reactions are grouped by the subsystem or pathway that their identifiers have in BiGG, VMH, KEGG or MetaCyc, so a group may be only a fragment of its pathway.
Identifiers like slg:SLGD_00696 are KEGG genes, often of other species, which seem to stand in for this genome's matching genes.

reaction | equation | compartment | EC | gene rule | PMID
Aldose 1-epimerase | D-Glucose <-> beta-D-Glucose | cytosol | 5.1.3.3 | slg:SLGD_00696 | -
Glucokinase | ATP + beta-D-Glucose <-> ADP + H+ + beta-D-Glucose 6-phosphate | cytosol | 2.7.1.1, 2.7.1.2 | pkt:AT984_10380 or cpy:Cphy_3573 or slg:SLGD_01368 | -
Glucose-6-Phosphate Isomerase | D-glucose-6-phosphate <-> beta-D-Glucose 6-phosphate | cytosol | 5.1.3.15, 5.3.1.9 | eio:H9L01_02140 or slg:SLGD_01896 | -
Glucose-6-Phosphate Isomerase | beta-D-Glucose 6-phosphate <-> D-fructose-6-phosphate | cytosol | 5.3.1.9 | eio:H9L01_02140 or slg:SLGD_01896 | -
Salicin 6-phosphate glucohydrolase | Salicin-6P + H2O <-> Saligenin + beta-D-Glucose 6-phosphate | cytosol | 3.2.1.86 | slg:SLGD_00382 | -
Arbutin 6-phosphate glucohydrolase | Arbutin-6P + H2O <-> Quinol + beta-D-Glucose 6-phosphate | cytosol | 3.2.1.86 | slg:SLGD_00382 | -
Phosphoglucomutase | Glucose-1-phosphate <-> D-glucose-6-phosphate | cytosol | 5.4.2.2, 5.4.2.5 | salx:SALLE_v1c03860 or slg:SLGD_00511 | -
ATP:oxaloacetate carboxy-lyase (transphosphorylating) | ATP + Oxaloacetate <-> Phosphoenolpyruvate + ADP + CO2 | cytosol | 4.1.1.49 | slg:SLGD_01148 | -
ATP:pyruvate 2-O-phosphotransferase | ADP + Phosphoenolpyruvate + H+ <-> ATP + Pyruvate | cytosol | 2.7.1.40 | slg:SLGD_01232 | -
pyruvate dehydrogenase E1 component alpha subunit | Pyruvate + TPP + H+ -> CO2 + 2-Hydroxyethyl-ThPP | cytosol | 1.2.4.1, 2.2.1.6, 4.1.1.1 | slg:SLGD_00968 or ppd:Ppro_1027 or slg:SLGD_00967 or slg:SLGD_00399 or slg:SLGD_01782 or slg:SLGD_01781 or pet:PEIBARAKI_5469 | -
2-(alpha-Hydroxyethyl)thiamine diphosphate:lipoamide | Lipoamide + 2-Hydroxyethyl-ThPP <-> TPP + S-Acetyldihydrolipoamide | cytosol | 1.2.4.1 | ppd:Ppro_1027 or slg:SLGD_01782 or slg:SLGD_01781 or pet:PEIBARAKI_5469 | -
DIHYDLIPACETRANS-RXN | Acetyl-CoA + Dihydrolipoamide <-> CoA + S-Acetyldihydrolipoamide | cytosol | 2.3.1.12 | slg:SLGD_00232 or slg:SLGD_01780 | -
(S)-Lactate:NAD+ oxidoreductase | L-Lactate + NAD <-> NADH + Pyruvate + H+ | cytosol | 1.1.1.27 | slg:SLGD_00459 or slg:SLGD_00048 | -
pyruvate synthase | CoA + Pyruvate + 2 Oxidizedferredoxin <-> CO2 + Acetyl-CoA + H+ + 2 Reducedferredoxin | cytosol | 1.2.7.-, 1.2.7.1 | slg:SLGD_01604 or slg:SLGD_01605 | -
14-3-2-protein | 2-Phospho-D-glycerate <-> H2O + Phosphoenolpyruvate | cytosol | 4.2.1.11 | slg:SLGD_02050 | -
ALCOHOL-DEHYDROG-RXN | Ethanol + NAD <-> NADH + H+ + Acetaldehyde | cytosol | 1.1.1.1, 1.1.1.71 | slg:SLGD_02225 or std:SPPN_10495 or reh:H16_B1699 | -
Aldehyde Dehydrogenase, Putative (Aldh) | H2O + NAD + Acetaldehyde <-> NADH + Acetate + 2 H+ | cytosol | 1.2.1.3, 1.2.1.5 | slg:SLGD_01007 or slg:SLGD_00902 or slg:SLGD_00479 | -
Acetyl-Coa Synthetase | ATP + CoA + Acetate -> PPi + AMP + Acetyl-CoA + H+ | cytosol | 6.2.1.1 | slg:SLGD_00376 or slg:SLGD_01199 | -
Enzyme N6-(Dihydrolipoyl)Lysine:Nad+ Oxidoreductase; Dihydrolipoyl Dehydrogenase | Dihydrolipoamide-E + NAD <-> Enzyme N6-(lipoyl)lysine + NADH + H+ | cytosol | 1.8.1.4 | slg:SLGD_01779 or slg:SLGD_01397 or slg:SLGD_00229 or slg:SLGD_00513 or cbar:PATL70BA_2412 | -
ATP:alpha-D-glucose 6-phosphotransferase | ATP + ALPHA-D-GLUCOSE <-> ADP + H+ + 6-O-phosphonato-alpha-D-glucopyranose | cytosol | 2.7.1.1, 2.7.1.2 | pkt:AT984_10380 or cpy:Cphy_3573 or slg:SLGD_01368 | -
RXN-6182 | 6-O-phosphonato-alpha-D-glucopyranose <-> 6-O-phosphonato-beta-D-fructofuranose | cytosol | 5.3.1.9 | eio:H9L01_02140 or slg:SLGD_01896 | -
6-phosphofructokinase | ATP + 6-O-phosphonato-beta-D-fructofuranose <-> ADP + H+ + 1,6-di-O-phosphonato-beta-D-fructofuranose | cytosol | 2.7.1.11 | slg:SLGD_01231 | -
1,6-Diphosphofructose aldolase | 1,6-di-O-phosphonato-beta-D-fructofuranose <-> Glycerone-phosphate + Glyceraldehyde3-phosphate | cytosol | 4.1.2.13 | slg:SLGD_00388 or slg:SLGD_00899 | -
Triosephosphate Isomerase | Glyceraldehyde3-phosphate <-> Glycerone-phosphate | cytosol | 5.3.1.1 | slg:SLGD_02052 | -
3-phosphoglyceraldehyde dehydrogenase | NAD + Phosphate + Glyceraldehyde3-phosphate <-> NADH + 1,3-Bisphospho-D-glycerate + H+ | cytosol | 1.2.1.12, 1.2.1.59 | slg:SLGD_02054 or slg:SLGD_01241 | -
3-PGK | ATP + 3-Phosphoglycerate <-> ADP + 1,3-Bisphospho-D-glycerate | cytosol | 2.7.2.3 | slg:SLGD_02053 | -
D-fructose 1,6-diphosphatase | H2O + 1,6-di-O-phosphonato-beta-D-fructofuranose <-> Phosphate + 6-O-phosphonato-beta-D-fructofuranose | cytosol | 3.1.3.11 | slg:SLGD_00492 | -
Protein-N(pai)-phosphohistidine:sugar N(pai)-phosphotransferase | Protein N-pros-phosphohistidine + ALPHA-D-GLUCOSE <-> Protein histidine + 6-O-phosphonato-alpha-D-glucopyranose | cytosol | 2.7.1.69 | slg:SLGD_00161 or slg:SLGD_01515 or slg:SLGD_00218 | -
Protein-N(pai)-phosphohistidine:sugar N(pai)-phosphotransferase | Salicin + Protein N-pros-phosphohistidine <-> Salicin-6P + Protein histidine | cytosol | 2.7.1.69 | slg:SLGD_01515 | -
Protein-N(pai)-phosphohistidine:sugar N(pai)-phosphotransferase | Ursin + Protein N-pros-phosphohistidine <-> Arbutin-6P + Protein histidine | cytosol | 2.7.1.69 | slg:SLGD_01515 | -
2-Phospho-D-glycerate 2,3-phosphomutase | 3-Phosphoglycerate <-> 2-Phospho-D-glycerate | cytosol | 5.4.2.1, 5.4.2.11, 5.4.2.12 | slg:SLGD_00578 or slg:SLGD_02051 or slg:SLGD_02485 or ssah:HSISS4_00897 | -

Genes: slg:SLGD_02054, slg:SLGD_01241, slg:SLGD_00388, slg:SLGD_00899, eio:H9L01_02140, slg:SLGD_01896, slg:SLGD_00696, salx:SALLE_v1c03860, slg:SLGD_00511, slg:SLGD_01148, slg:SLGD_01232, slg:SLGD_00968, ppd:Ppro_1027, slg:SLGD_00967, slg:SLGD_00399, slg:SLGD_01782, slg:SLGD_01781, pet:PEIBARAKI_5469, slg:SLGD_02225, std:SPPN_10495, reh:H16_B1699, slg:SLGD_01779, slg:SLGD_01397, slg:SLGD_00229, slg:SLGD_00513, cbar:PATL70BA_2412, pkt:AT984_10380, cpy:Cphy_3573, slg:SLGD_01368, slg:SLGD_00578, slg:SLGD_02051, slg:SLGD_02485, ssah:HSISS4_00897, slg:SLGD_01007, slg:SLGD_00902, slg:SLGD_00479, slg:SLGD_01231, slg:SLGD_00161, slg:SLGD_01515, slg:SLGD_00218, slg:SLGD_00459, slg:SLGD_00048, slg:SLGD_02050, slg:SLGD_00492, slg:SLGD_00232, slg:SLGD_01780, slg:SLGD_00382, slg:SLGD_00376, slg:SLGD_01199, slg:SLGD_01604, slg:SLGD_01605, slg:SLGD_02053, slg:SLGD_02052

Subsystem: Glycolysis / Gluconeogenesis